Thiamine metabolism in Bacillus subtilis subsp. subtilis str. 168
Subsystem of iBsu1147_modify-checkpoint (tibbdc/ecBSU1), a genome-scale metabolic model of Bacillus subtilis subsp. subtilis str. 168. It holds 3 reactions and 5 genes.
The model file names no subsystems; reactions are grouped by the subsystem or pathway that their identifiers have in BiGG, VMH, KEGG or MetaCyc, so a group may be only a fragment of its pathway.

1. Thiamin pyrophosphokinase (EC 2.7.6.2) (TMDPK)
   ATP + Thiamin → AMP + Thiamin diphosphate  (cytosol)
   Genes: thiN

2. Thiaminase II (EC 3.5.99.2) (TMN)
   H2O + Thiamin ⇌ 4-Amino-5-hydroxymethyl-2-methylpyrimidine + 5-(2-Hydroxyethyl)-4-methylthiazole + H+  (cytosol)
   Genes: tenA

3. Putative cysteine desulfurase iscS 1 (EC 2.8.1.7);Putative cysteine desulfurase nifS (EC 2.8.1.7)(BSU27880);Putative cysteine desulfurase iscS 2 (EC 2.8.1.7)(BSU29590) (R07460)
   L-Cysteine + [Enzyme]-cysteine → [Enzyme]-S-sulfanylcysteine + L-Alanine  (cytosol)
   Genes: iscSA or nifS or iscSB

Genes: thiN, tenA, iscSA, nifS, iscSB